One subsystem of Mus musculus (BaloniLab/iMiceBrain), a genome-scale metabolic model of Mus musculus: 15 reactions and 20 genes.

1. Glutathione peroxidase, EC 1.11.1.9
   2 Reduced Glutathione + Hydrogen Peroxide => 2 H2O + Glutathione Disulfide (Oxidized Glutathione)  (extracellular)
   Genes: Gpx3 or Gpx6 or Gpx7 or Gpx2 or Gpx1

2. Gamma glutamyltransferase, EC 3.4.19.13
   H2O + Reduced Glutathione <=> L-Cysteinylglycine + L-Glutamate  (extracellular)
   Genes: Ggt5 or Ggt1 or Ggt7 or Ggt6 or ((Ggt5 or Ggt1 or Ggt7 or Ggt6) and Ggt1)

3. Alanyl aminopeptidase (cys-gly) (e), EC 3.4.11.1, 3.4.11.2, 3.4.11.23, 3.4.13.-, 3.4.13.18
   H2O + L-Cysteinylglycine => L-Cysteine + Glycine  (extracellular)
   Genes: Anpep

4. Gamma-glutamylcyclotransferase
   5-L-Glutamyl-L-Alanine [extracellular] => L-Alanine [cytoplasm] + 5-Oxoprolinate [cytoplasm]
   Genes: Ggct

5. 5-Oxoproline amidohydrolase (ATP-hydrolysing) (ir), EC 3.5.2.9
   2 H2O + ATP + 5-Oxoprolinate => ADP + H+ + Orthophosphate + L-Glutamate  (cytoplasm)
   Genes: Oplah

6. Gamma-glutamylcysteine synthetase, EC 6.3.2.2
   ATP + L-Glutamate + L-Cysteine => ADP + H+ + Orthophosphate + Gamma-L-Glutamyl-L-Cysteine  (cytoplasm)
   Genes: Gclc and Gclm

7. Glutathione synthetase, EC 6.3.2.3
   ATP + Glycine + Gamma-L-Glutamyl-L-Cysteine => ADP + H+ + Orthophosphate + Reduced Glutathione  (cytoplasm)
   Genes: Gss

8. Glutathione peridoxase, EC 1.11.1.9
   Hydrogen Peroxide + 2 Reduced Glutathione => 2 H2O + Glutathione Disulfide (Oxidized Glutathione)  (cytoplasm)
   Genes: Prdx2 or Prdx1 or Gpx2 or Gpx1 or Gpx4

9. Glutathione-disulfide reductase, EC 1.8.1.7
   H+ + NADH + Glutathione Disulfide (Oxidized Glutathione) <=> NAD+ + 2 Reduced Glutathione  (cytoplasm)
   Genes: Gsr

10. G-glutamyltransferase (e)
   L-Alanine [cytoplasm] + Reduced Glutathione [cytoplasm] => L-Cysteinylglycine [extracellular] + 5-L-Glutamyl-L-Alanine [extracellular]
   Genes: Ggt1

11. Glutathione hydralase (periplasmic), EC 3.4.19.13
   H2O + Reduced Glutathione <=> L-Glutamate + L-Cysteinylglycine  (cytoplasm)
   Genes: Ggt5 or Ggt1 or Ggt7 or Ggt6 or ((Ggt5 or Ggt1 or Ggt7 or Ggt6) and Ggt1)

12. Alanyl aminopeptidase (cys-gly), EC 3.4.11.1, 3.4.11.2, 3.4.11.23, 3.4.13.-, 3.4.13.18
   H2O + L-Cysteinylglycine => L-Cysteine + Glycine  (cytoplasm)
   Genes: Anpep

13. (5-L-Glutamyl)-L-amino-acid 5-glutamyltransferase (cyclizing) Glutathione metabolism EC:2.3.2.4
   Gamma-L-Glutamyl-L-Cysteine => L-Cysteine + 5-Oxoprolinate  (cytoplasm)
   Genes: Ggct

14. Glutathione peroxidase  mitochondria, EC 1.11.1.9
   Hydrogen Peroxide + 2 Reduced Glutathione => 2 H2O + Glutathione Disulfide (Oxidized Glutathione)  (mitochondrion)
   Genes: Prdx3 or Gpx4 or Gpx1

15. Glutathione-disulfide reductase, mitochondria, EC 1.8.1.7
   H+ + NADH + Glutathione Disulfide (Oxidized Glutathione) <=> NAD+ + 2 Reduced Glutathione  (mitochondrion)
   Genes: Gsr

Subsystem: Glutathione metabolism